# Cardiolipin Biosynthesis CL(a-13:0/14:0/15:0/15:0) (SMP0675025)

Organism: Rattus norvegicus
Category: Metabolite Pathway / Metabolic
Propagated by homology from SMP0230537

## Summary
Cardiolipin (CL) is an important component of the inner mitochondrial membrane where it constitutes about 20% of the total lipid composition. It is essential for the optimal function of numerous enzymes that are involved in mitochondrial energy metabolism (Wikipedia). Cardiolipin biosynthesis occurs mainly in the mitochondria, but there also exists an alternative synthesis route for CDP-diacylglycerol that takes place in the endoplasmic reticulum. This second route may supplement this pathway. All membrane-localized enzymes are coloured dark green in the image. First, dihydroxyacetone phosphate (or glycerone phosphate) from glycolysis is used by the cytosolic enzyme glycerol-3-phosphate dehydrogenase [NAD(+)] to synthesize sn-glycerol 3-phosphate. Second, the mitochondrial outer membrane enzyme glycerol-3-phosphate acyltransferase esterifies an acyl-group to the sn-1 position of sn-glycerol 3-phosphate to form 1-acyl-sn-glycerol 3-phosphate (lysophosphatidic acid or LPA). Third, the enzyme 1-acyl-sn-glycerol-3-phosphate acyltransferase converts LPA into phosphatidic acid (PA or 1,2-diacyl-sn-glycerol 3-phosphate) by esterifying an acyl-group to the sn-2 position of the glycerol backbone. PA is then transferred to the inner mitochondrial membrane to continue cardiolipin synthesis. Fourth, magnesium-dependent phosphatidate cytidylyltransferase catalyzes the conversion of PA into CDP-diacylglycerol. Fifth, CDP-diacylglycerol--glycerol-3-phosphate 3-phosphatidyltransferase synthesizes phosphatidylglycerophosphate (PGP). Sixth, phosphatidylglycerophosphatase and protein-tyrosine phosphatase dephosphorylates PGP to form phosphatidylglycerol (PG). Last, cardiolipin synthase catalyzes the synthesis of cardiolipin by transferring a phosphatidyl group from a second CDP-diacylglycerol to PG. It requires a divalent metal cation cofactor.

## References
PMID 15057822, PMID 22673903, PMID 15489334, PMID 15632090